Flavonoid, isoflavonoid, and polyphenol metabolism in Vibrio parahaemolyticus AN 5034
Subsystem of AGORA2 Vibrio parahaemolyticus AN 5034, a genome-scale metabolic model of Vibrio parahaemolyticus AN 5034, version 2.01. It holds 23 reactions and 20 genes.

- S-Adenosyl-L-methionine + zymosterol ⇌ S-Adenosyl-L-homocysteine + Fecosterol + H+ in the cytosol. S-Adenosyl-L-methionine:zymosterol C-methyltransferase, encoded by WP_005481388.1 or VIPARAN5034_RS00285.
- S-Adenosyl-L-methionine + Cycloartenol ⇌ 24-Methylenecycloartanol + S-Adenosyl-L-homocysteine + H+ in the cytosol. S-Adenosyl-L-methionine: Cycloartenol Methyltransferase, encoded by VIPARAN5034_RS00285 or WP_005481388.1.
- Protein N6,N6-dimethyl-L-lysine + S-Adenosyl-L-methionine ⇌ Protein N6,N6,N6-trimethyl-L-lysine + S-Adenosyl-L-homocysteine in the cytosol. S-Adenosyl-L-methionine:cytochrome-c-L-lysine N6-methyltransferase, encoded by VIPARAN5034_RS18040.
- S-Adenosyl-L-methionine + Calmodulin L-lysine ⇌ S-Adenosyl-L-homocysteine + Calmodulin N6-methyl-L-lysine + H+ in the cytosol. S-Adenosyl-L-methionine:calmodulin-L-lysine N6-methyltransferase, encoded by VIPARAN5034_RS18040.
- 16-Methoxy-2,3-dihydro-3-hydroxytabersonine + S-Adenosyl-L-methionine ⇌ S-Adenosyl-L-homocysteine + Deacetoxyvindoline + H+ in the cytosol. S-adenosyl-L-methionine:16-methoxy-2,3-dihydro-3-hydroxytabersonine N-methyltransferase, encoded by VIPARAN5034_RS14405 or WP_005454450.1.
- S-Adenosyl-L-methionine + Apigenin ⇌ Acacetin + S-Adenosyl-L-homocysteine + H+ in the cytosol. S-Adenosyl-L-methionine:5,7,4-trihydroxyflavone 4-O-methyltransferase, encoded by WP_005480406.1.
- gamma-Coniceine + NADPH ⇌ Coniine + NADP+ in the cytosol. Gamma-Coniceine reductase, encoded by WP_005467523.1.
- Caffeoyl-CoA + Pelargonidin 3,5-di-beta-D-glucoside ⇌ CoA + H+ + Pelargonidin 3-glucoside 5-caffeoylglucoside in the cytosol. hydroxycinnamoyl-CoA:anthocyanidin 3,5-diglucoside 5-O-glucoside-6-O-hydroxycinnamoyltransferase, encoded by VIPARAN5034_RS01595.
- Caffeoyl-CoA + Delphinidin 3,5-diglucoside ⇌ CoA + Delphinidin 3-glucoside 5-caffoyl-glucoside + H+ in the cytosol. hydroxycinnamoyl-CoA:anthocyanidin 3,5-diglucoside 5-O-glucoside-6-O-hydroxycinnamoyltransferase, encoded by VIPARAN5034_RS01595.
- 4-coumaroyl-CoA(4-) + Pelargonidin 3,5-di-beta-D-glucoside ⇌ Pelargonidin 3-O-beta-D-glucoside 5-O-(6-coumaroyl-beta-D-glucoside) + CoA in the cytosol. hydroxycinnamoyl-CoA:anthocyanidin 3,5-diglucoside 5-O-glucoside-6-O-hydroxycinnamoyltransferase, encoded by VIPARAN5034_RS01595.
- 4-coumaroyl-CoA(4-) + Delphinidin 3,5-diglucoside ⇌ Delphinidin 3-O-beta-D-glucoside 5-O-(6-coumaroyl-beta-D-glucoside) + CoA in the cytosol. hydroxycinnamoyl-CoA:anthocyanidin 3,5-diglucoside 5-O-glucoside-6-O-hydroxycinnamoyltransferase, encoded by VIPARAN5034_RS01595.
- Caffeoyl-CoA + Cyanin ⇌ Cyanidin 3-glucoside 5-caffeoylglucoside + CoA + H+ in the cytosol. hydroxycinnamoyl-CoA:anthocyanidin 3,5-diglucoside 5-O-glucoside-6-O-hydroxycinnamoyltransferase, encoded by VIPARAN5034_RS01595.
- 4-coumaroyl-CoA(4-) + Cyanin ⇌ Cyanidin 3-O-beta-D-glucoside 5-O-(6-coumaroyl-beta-D-glucoside) + CoA in the cytosol. hydroxycinnamoyl-CoA:anthocyanidin 3,5-diglucoside 5-O-glucoside-6-O-hydroxycinnamoyltransferase, encoded by VIPARAN5034_RS01595.
- Kievitone hydrate ⇌ H2O + Kievitone in the cytosol. Kievitone-hydrate hydro-lyase, encoded by VIPARAN5034_RS14450.
- anthranilate + Malonyl-CoA ⇌ CoA + N-Malonylanthranilate in the cytosol. Malonyl-CoA:anthranilate N-malonyltransferase, encoded by WP_005456577.1 or VIPARAN5034_RS02855.
- NAD+ + (R)-Mandelate ⇌ Benzoylformate + H+ + NADH in the cytosol. (R)-mandelate:NAD+ 2-oxidoreductase, encoded by WP_005479551.1 or VIPARAN5034_RS13635 or VIPARAN5034_RS13310 or WP_005460137.1.
- H2O + NAD+ + (R)-(+)-Citronellal ⇌ Citronellate + 2 H+ + NADH in the cytosol. (R)-(+)-Citronellal:NAD+ Oxidoreductase, encoded by WP_005479551.1 or VIPARAN5034_RS13635 or VIPARAN5034_RS13310 or WP_005460137.1.
- H2O + NAD+ + (S)-3,7-Dimethyloct-6-enal ⇌ Citronellate + 2 H+ + NADH in the cytosol. (S)-(-)-Citronellal:NAD+ Oxidoreductase, encoded by WP_005460137.1 or VIPARAN5034_RS13310 or VIPARAN5034_RS13635 or WP_005479551.1.
- NADP+ + Thiomorpholine 3-carboxylate ⇌ 3,4-Dehydrothiomorpholine-3-carboxylate + H+ + NADPH in the cytosol. thiomorpholine-3-carboxylate:NADP+ 5,6-oxidoreductase, encoded by WP_005479525.1.
- NAD+ + Thiomorpholine 3-carboxylate ⇌ 3,4-Dehydrothiomorpholine-3-carboxylate + H+ + NADH in the cytosol. thiomorpholine-3-carboxylate:NAD+ 5,6-oxidoreductase, encoded by WP_005479525.1.
- Gibberellin 3 + UDPglucose ⇌ Gibberellin 2-O-beta-D-glucoside + H+ + UDP in the cytosol. UDPglucose:gibberellin 2-O-beta-D-glucosyltransferase, encoded by WP_031778752.1 or VIPARAN5034_RS19215.
- Violaxanthin ⇌ Neoxanthin in the cytosol. violaxanthin-neoxanthin isomerase (epoxide-opening), encoded by WP_005463834.1 or WP_005454893.1.
- 9-cis-Neoxanthin ⇌ 9-cis-Violaxanthin in the cytosol. violaxanthin-neoxanthin isomerase (epoxide-opening), encoded by WP_005463834.1 or WP_005454893.1.

Genes: WP_005481388.1, VIPARAN5034_RS00285, VIPARAN5034_RS18040, WP_005467523.1, VIPARAN5034_RS01595, VIPARAN5034_RS14450, WP_005456577.1, VIPARAN5034_RS02855, VIPARAN5034_RS14405, WP_005454450.1, WP_005479551.1, VIPARAN5034_RS13635, VIPARAN5034_RS13310, WP_005460137.1, WP_005480406.1, WP_005479525.1, WP_031778752.1, VIPARAN5034_RS19215, WP_005463834.1, WP_005454893.1